One subsystem of AGORA 1.03 Aeromonas veronii B565, a genome-scale metabolic model of Aeromonas veronii B565: 16 reactions and 16 genes.

- ATP + 2-deoxy-D-ribose -> 2-deoxy-D-ribose 5-phosphate(2-) + ADP + H+ in the cytosol. Deoxyribokinase (EC 2.7.1.15), encoded by g.3886.peg.1048.
- 2-deoxy-D-ribose 5-phosphate(2-) <-> acetaldehyde + Glyceraldehyde 3-phosphate in the cytosol. 2-Deoxy-D-ribose-5-phosphate acetaldehyde-lyase, encoded by g.3886.peg.2511.
- 2-Dehydro-3-deoxy-D-gluconate 6-phosphate <-> Glyceraldehyde 3-phosphate + pyruvate in the cytosol. 2-dehydro-3-deoxy-D-gluconate-6-phosphate, encoded by 998088.4.peg.164 or 998088.4.peg.2126.
- Glyceraldehyde 3-phosphate + Sedoheptulose 7-phosphate <-> D-Erythrose 4-phosphate + D-Fructose 6-phosphate in the cytosol. Transaldolase (EC 2.2.1.2), encoded by 998088.4.peg.2640 or 998088.4.peg.3068.
- Sedoheptulose 1,7-bisphosphate <-> Dihydroxyacetone phosphate + D-Erythrose 4-phosphate in the cytosol. Sedoheptulose 1,7-bisphosphate D-glyceraldehyde-3-phosphate-lyase (EC 4.1.2, 4.1.2.13), encoded by g.3886.peg.3913.
- D-Erythrose 4-phosphate + D-xylulose 5-phosphate(2-) <-> D-Fructose 6-phosphate + Glyceraldehyde 3-phosphate in the cytosol. Transketolase (EC 2.2.1.1), encoded by 998088.4.peg.3052.
- alpha-D-Ribose 5-phosphate + D-xylulose 5-phosphate(2-) <-> Glyceraldehyde 3-phosphate + Sedoheptulose 7-phosphate in the cytosol. Transketolase (EC 2.2.1.1), encoded by 998088.4.peg.3052.
- ATP + Sedoheptulose 7-phosphate -> ADP + H+ + Sedoheptulose 1,7-bisphosphate in the cytosol. ATPSedoheptulose 7-phosphate 1-phosphotransferase (EC 2.7.1, 2.7.1.11), encoded by g.3886.peg.636.
- 2-Deoxy-D-ribose 1-phosphate <-> 2-deoxy-D-ribose 5-phosphate(2-) in the cytosol. 2-Deoxy-D-Ribose 1-Phosphate 1, 5-Phosphomutase Ec:5.4.2.7, encoded by g.3886.peg.2725.
- ATP + D-gluconate -> 6-Phospho-D-gluconate + ADP + H+ in the cytosol. gluconokinase (EC 2.7.1.12), encoded by g.3886.peg.343 or g.3886.peg.343.
- 6-Phospho-D-gluconate -> 2-Dehydro-3-deoxy-D-gluconate 6-phosphate + H2O in the cytosol. 6-phosphogluconate dehydratase (EC 4.2.1.12), encoded by 998088.4.peg.163.
- alpha-D-Ribose 1-phosphate <-> alpha-D-Ribose 5-phosphate in the cytosol. Phosphopentomutase (EC 5.4.2, 5.4.2.2, 5.4.2.7), encoded by g.3886.peg.2725.
- ATP + alpha-D-Ribose 5-phosphate <-> AMP + H+ + 5-Phospho-alpha-D-ribose 1-diphosphate in the cytosol. Phosphoribosylpyrophosphate Synthetase (EC 2.7.6.1), encoded by g.3886.peg.813.
- alpha-D-Ribose 5-phosphate <-> D-ribulose 5-phosphate(2-) in the cytosol. Ribose-5-Phosphate Isomerase (EC 5.3.1.6), encoded by 998088.4.peg.1429.
- D-ribulose 5-phosphate(2-) <-> D-xylulose 5-phosphate(2-) in the cytosol. Ribulose 5-Phosphate 3-Epimerase (EC 5.1.3.1), encoded by g.3886.peg.4029 or g.3886.peg.201.
- ATP + D-ribose -> ADP + H+ + alpha-D-Ribose 5-phosphate in the cytosol. Ribokinase (EC 2.7.1.15), encoded by g.3886.peg.1048.

Subsystem: Pentose phosphate pathway